# Mycolic acid biosynthesis - Staphylococcus epidermidis PM221
KEGG pathway sepp00074
Organism: Staphylococcus epidermidis PM221 (Prokaryotes > Bacteria > Bacilli > Staphylococcus)
Genes are placed on KEGG's reference pathway by orthology. The organism may not use every step.
Class: Metabolism > Lipid metabolism

Reactions
* Malonyl-CoA + Acyl-carrier protein => Malonyl-[acyl-carrier protein]. Malonyl-CoA + Acyl-carrier protein <=> CoA + Malonyl-[acyl-carrier protein] (R01626, EC 2.3.1.39). Catalysed by [acyl-carrier-protein] S-malonyltransferase: SEB_00885.
* Apo-[acyl-carrier protein] => Acyl-carrier protein. CoA + Apo-[acyl-carrier protein] <=> Adenosine 3',5'-bisphosphate + Acyl-carrier protein (R01625, EC 2.7.8.7). Catalysed by holo-[acyl-carrier protein] synthase: SEB_01687.
